L-tyrosine degradation V (Stickland reaction) in an organism or community that the file does not name
Subsystem of B_longum_NCC2705 (cumbof/muODE), a genome-scale metabolic model of an organism or community that the file does not name. It holds 12 reactions and 3 genes.

reaction | equation | compartment | EC | gene rule | PMID
rxn11208_c0: methionine aminotransferase | L-Tyrosine + 4-methylthio 2-oxobutyrate <-> L-Methionine + p-hydroxyphenylpyruvate | cytosol | 2.6.1.1, 2.6.1.57, 2.6.1.5, 2.6.1.27 | NC_004307_2_1338 or NC_004307_2_1542 or NC_004307_2_471 | -
rxn05108_c0: 2-keto-4-methylthiobutyrate transamination | L-Glutamate + 4-methylthio 2-oxobutyrate <-> 2-Oxoglutarate + L-Methionine | cytosol | 2.6.1.1, 2.6.1.57, 2.6.1.27 | NC_004307_2_1338 or NC_004307_2_1542 or NC_004307_2_471 | -
rxn00260_c0: L-Aspartate:2-oxoglutarate aminotransferase | 2-Oxoglutarate + L-Aspartate <-> L-Glutamate + Oxaloacetate | cytosol | 2.6.1.1, 2.6.1.57, 2.6.1.27 | NC_004307_2_1338 or NC_004307_2_1542 or NC_004307_2_471 | -
rxn00483_c0: L-Tryptophan:2-oxoglutarate aminotransferase | 2-Oxoglutarate + L-Tryptophan <-> L-Glutamate + Indolepyruvate | cytosol | 2.6.1.1, 2.6.1.57, 2.6.1.27 | NC_004307_2_1338 or NC_004307_2_1542 or NC_004307_2_471 | -
rxn00493_c0: L-Phenylalanine:2-oxoglutarate aminotransferase | 2-Oxoglutarate + L-Phenylalanine <-> L-Glutamate + Phenylpyruvate | cytosol | 2.6.1.1, 2.6.1.57, 2.6.1.27 | NC_004307_2_1338 or NC_004307_2_1542 or NC_004307_2_471 | -
rxn00527_c0: L-Tyrosine:2-oxoglutarate aminotransferase | 2-Oxoglutarate + L-Tyrosine <-> L-Glutamate + p-hydroxyphenylpyruvate | cytosol | 2.6.1.1, 2.6.1.57, 2.6.1.27 | NC_004307_2_1338 or NC_004307_2_1542 or NC_004307_2_471 | -
rxn00647_c0: L-Cysteine:2-oxoglutarate aminotransferase | 2-Oxoglutarate + L-Cysteine <-> L-Glutamate + Mercaptopyruvate | cytosol | 2.6.1.1, 2.6.1.57, 2.6.1.27 | NC_004307_2_1338 or NC_004307_2_1542 or NC_004307_2_471 | -
rxn01757_c0: L-Cysteate:2-oxoglutarate aminotransferase | 2-Oxoglutarate + L-Cysteate <-> L-Glutamate + 3-Sulfopyruvate | cytosol | 2.6.1.1, 2.6.1.57, 2.6.1.27 | NC_004307_2_1338 or NC_004307_2_1542 or NC_004307_2_471 | -
rxn01906_c0: 3-Sulfino-L-alanine:2-oxoglutarate aminotransferase | 2-Oxoglutarate + 3-Sulfinoalanine <-> L-Glutamate + 3-Sulfinopyruvate | cytosol | 2.6.1.1, 2.6.1.57, 2.6.1.27 | NC_004307_2_1338 or NC_004307_2_1542 or NC_004307_2_471 | -
rxn01947_c0: 5-Hydroxy-L-tryptophan:2-oxoglutarate aminotransferase | 2-Oxoglutarate + 5-Hydroxy-L-tryptophan <-> L-Glutamate + 5-Hydroxyindolepyruvate | cytosol | 2.6.1.1, 2.6.1.57, 2.6.1.27 | NC_004307_2_1338 or NC_004307_2_1542 or NC_004307_2_471 | -
rxn15507_c0: L-erythro-4-Hydroxyglutamate:2-oxoglutarate aminotransferase | 2-Oxoglutarate + (2S,4R)-2-amino-4-hydroxypentanedioate <-> L-Glutamate + (2R)-2-hydroxy-4-oxopentanedioate | cytosol | 2.6.1.1, 2.6.1.57, 2.6.1.27 | NC_004307_2_1338 or NC_004307_2_1542 or NC_004307_2_471 | -
rxn01270_c0: L-arogenate:2-oxoglutarate aminotransferase | Oxaloacetate + Pretyrosine <-> L-Aspartate + Prephenate | cytosol | 2.6.1.1, 2.6.1.57, 2.6.1.27 | NC_004307_2_1338 or NC_004307_2_1542 or NC_004307_2_471 | -

Genes: NC_004307_2_1338, NC_004307_2_1542, NC_004307_2_471